Thiamine metabolism - Staphylococcus aureus subsp. aureus ST398 (MRSA)
KEGG pathway sug00730
Organism: Staphylococcus aureus subsp. aureus ST398 (MRSA) (Prokaryotes > Bacteria > Bacilli > Staphylococcus)
Genes are placed on KEGG's reference pathway by orthology. The organism may not use every step.
Class: Metabolism > Metabolism of cofactors and vitamins

## Thiamine salvage pathway, HMP/HET => TMP (module M00899, complete in this genome)
(1) 5-(2-Hydroxyethyl)-4-methylthiazole => 4-Methyl-5-(2-phosphooxyethyl)thiazole. ATP + 5-(2-Hydroxyethyl)-4-methylthiazole <=> ADP + 4-Methyl-5-(2-phosphooxyethyl)thiazole (R04448, EC 2.7.1.50). Catalysed by hydroxyethylthiazole kinase: SAPIG2135.
(2) New starting compound: 4-Amino-5-hydroxymethyl-2-methylpyrimidine => 4-Amino-2-methyl-5-(phosphooxymethyl)pyrimidine. ATP + 4-Amino-5-hydroxymethyl-2-methylpyrimidine <=> ADP + 4-Amino-2-methyl-5-(phosphooxymethyl)pyrimidine (R03471, EC 2.7.1.49). Catalysed by hydroxymethylpyrimidine/phosphomethylpyrimidine kinase: thiD (SAPIG2136).
(3) 4-Amino-2-methyl-5-(phosphooxymethyl)pyrimidine => 4-Amino-5-hydroxymethyl-2-methylpyrimidine diphosphate. ATP + 4-Amino-2-methyl-5-(phosphooxymethyl)pyrimidine <=> ADP + 4-Amino-5-hydroxymethyl-2-methylpyrimidine diphosphate (R04509, EC 2.7.4.7). Catalysed by hydroxymethylpyrimidine/phosphomethylpyrimidine kinase: thiD.
(4) 4-Amino-5-hydroxymethyl-2-methylpyrimidine diphosphate + 4-Methyl-5-(2-phosphooxyethyl)thiazole => Thiamin monophosphate. 4-Amino-5-hydroxymethyl-2-methylpyrimidine diphosphate + 4-Methyl-5-(2-phosphooxyethyl)thiazole <=> Diphosphate + Thiamin monophosphate (R03223, EC 2.5.1.3). Catalysed by thiamine-phosphate pyrophosphorylase: thiE (SAPIG2134).

## Further reactions
* Adenylyl-[sulfur-carrier protein] => Thiocarboxy-[sulfur-carrier protein]. [Enzyme]-S-sulfanylcysteine + Adenylyl-[sulfur-carrier protein] + Reduced acceptor <=> AMP + Thiocarboxy-[sulfur-carrier protein] + [Enzyme]-cysteine + Acceptor (R07461, EC 2.8.1.4). Catalysed by tRNA uracil 4-sulfurtransferase: thiI (SAPIG1768).
* 4-Amino-5-hydroxymethyl-2-methylpyrimidine diphosphate + 2-(2-Carboxy-4-methylthiazol-5-yl)ethyl phosphate => Thiamin monophosphate. 4-Amino-5-hydroxymethyl-2-methylpyrimidine diphosphate + 2-(2-Carboxy-4-methylthiazol-5-yl)ethyl phosphate <=> Thiamin monophosphate + Diphosphate + CO2 (R10712, EC 2.5.1.3). Catalysed by thiamine-phosphate pyrophosphorylase: thiE.
* Thiamin monophosphate => Thiamine. Thiamin monophosphate + H2O <=> Thiamine + Orthophosphate (R02135, EC 3.1.3.1, 3.1.3.100). Catalysed by alkaline phosphatase: SAPIG2676; ribosome biogenesis GTPase / thiamine phosphate phosphatase: rsgA (SAPIG1220).
* Thiamine => Thiamin diphosphate. ATP + Thiamine <=> AMP + Thiamin diphosphate (R00619, EC 2.7.6.2). Catalysed by thiamine pyrophosphokinase: SAPIG1222.
* Thiamin diphosphate => Thiamin monophosphate. Thiamin diphosphate + H2O <=> Thiamin monophosphate + Orthophosphate (R00615, EC 3.6.1.-). Catalysed by ribosome biogenesis GTPase / thiamine phosphate phosphatase: rsgA.
* Thiamin diphosphate => Thiamin triphosphate. Thiamin diphosphate + ADP <=> Thiamin triphosphate + AMP (R11319, EC 2.7.4.3). Catalysed by adenylate kinase: SAPIG2282.
* Thiamine => 4-Amino-5-hydroxymethyl-2-methylpyrimidine + 5-(2-Hydroxyethyl)-4-methylthiazole. Thiamine + H2O <=> 4-Amino-5-hydroxymethyl-2-methylpyrimidine + 5-(2-Hydroxyethyl)-4-methylthiazole + H+ (R02133, EC 3.5.99.2). Catalysed by thiaminase (transcriptional activator TenA): SAPIG2137.
* 4-Amino-5-aminomethyl-2-methylpyrimidine => 4-Amino-5-hydroxymethyl-2-methylpyrimidine. 4-Amino-5-aminomethyl-2-methylpyrimidine + H2O <=> 4-Amino-5-hydroxymethyl-2-methylpyrimidine + Ammonia (R09993, EC 3.5.99.2). Catalysed by thiaminase (transcriptional activator TenA): SAPIG2137.
* [Enzyme]-cysteine + L-Cysteine => [Enzyme]-S-sulfanylcysteine. [Enzyme]-cysteine + L-Cysteine <=> [Enzyme]-S-sulfanylcysteine + L-Alanine (R07460, EC 2.8.1.7). Catalysed by cysteine desulfurase: SAPIG1686, SAPIG1769.

## Compounds on the reference map, across all species
NAD+; Pyridoxal phosphate; Pyruvate; Glycine; Thiamin diphosphate; L-Tyrosine; L-Cysteine; D-Glyceraldehyde 3-phosphate; Thiamine; Thiamin monophosphate; 4-Amino-5-hydroxymethyl-2-methylpyrimidine; Thiamine acetic acid; Thiamin triphosphate; Aminoimidazole ribotide; 5-(2-Hydroxyethyl)-4-methylthiazole; 4-Methyl-5-(2-phosphooxyethyl)thiazole; 4-Amino-2-methyl-5-(phosphooxymethyl)pyrimidine; 4-Amino-5-hydroxymethyl-2-methylpyrimidine diphosphate; Thiamine aldehyde; 1-Deoxy-D-xylulose 5-phosphate; Iminoglycine; Sulfur-carrier protein; [Enzyme]-cysteine; [Enzyme]-S-sulfanylcysteine; Adenylyl-[sulfur-carrier protein]; Thiocarboxy-[sulfur-carrier protein]; N-Formyl-4-amino-5-aminomethyl-2-methylpyrimidine; 2-[(2R,5Z)-2-Carboxy-4-methylthiazol-5(2H)-ylidene]ethyl phosphate; 2-(2-Carboxy-4-methylthiazol-5-yl)ethyl phosphate; 4-Amino-5-aminomethyl-2-methylpyrimidine; ADP-5-ethyl-4-methylthiazole-2-carboxylate

## Modules complete in this genome
* Thiamine salvage pathway, HMP/HET => TMP (M00899)

## Related pathways
* Glycolysis / Gluconeogenesis; Purine metabolism; Glycine, serine and threonine metabolism; Cysteine and methionine metabolism; Phenylalanine, tyrosine and tryptophan biosynthesis; Vitamin B6 metabolism
